Cardiolipin Biosynthesis CL(i-13:0/i-16:0/i-17:0/i-17:0) (SMP0058394, PW059319)

Organism: Homo sapiens
Category: Disease

Description:
Cardiolipin (CL) is an important component of the inner mitochondrial membrane where it constitutes about 20% of the total lipid composition. It is essential for the optimal function of numerous enzymes that are involved in mitochondrial energy metabolism. (Wikipedia) Cardiolipin biosynthesis occurs mainly in the mitochondria, but there also exists an alternative synthesis route for CDP-diacylglycerol that takes place in the endoplasmic reticulum. This second route may supplement this pathway. All membrane-localized enzymes are coloured dark green in the image. First, dihydroxyacetone phosphate (or glycerone phosphate) from glycolysis is used by the cytosolic enzyme glycerol-3-phosphate dehydrogenase [NAD(+)] to synthesize sn-glycerol 3-phosphate. Second, the mitochondrial outer membrane enzyme glycerol-3-phosphate acyltransferase esterifies an acyl-group to the sn-1 position of sn-glycerol 3-phosphate to form 1-acyl-sn-glycerol 3-phosphate (lysophosphatidic acid or LPA). Third, the enzyme 1-acyl-sn-glycerol-3-phosphate acyltransferase converts LPA into phosphatidic acid (PA or 1,2-diacyl-sn-glycerol 3-phosphate) by esterifying an acyl-group to the sn-2 position of the glycerol backbone. PA is then transferred to the inner mitochondrial membrane to continue cardiolipin synthesis. Fourth, magnesium-dependent phosphatidate cytidylyltransferase catalyzes the conversion of PA into CDP-diacylglycerol. Fifth, CDP-diacylglycerol--glycerol-3-phosphate 3-phosphatidyltransferase synthesizes phosphatidylglycerophosphate (PGP). Sixth, phosphatidylglycerophosphatase and protein-tyrosine phosphatase dephosphorylates PGP to form phosphatidylglycerol (PG). Last, cardiolipin synthase catalyzes the synthesis of cardiolipin by transferring a phosphatidyl group from a second CDP-diacylglycerol to PG. It requires a divalent metal cation cofactor. Newly synthesized cardiolipins undergo remodeling, a process carried out by the enzyme tafazzin. A mutated tafazzin gene disrupts this post-synthetic remodeling and causes Barth syndrome (BTHS), an X-linked human disease (PMID: 16973164). BTHS patients seem to lack acyl specificity and consequently, many potential cardiolipin species can exist (PMID: 16226238).

Proteins:
Phosphatidate cytidylyltransferase 2 (CDS2, O95674); Cardiolipin synthase (CRLS1, Q9UJA2); CDP-diacylglycerol--glycerol-3-phosphate 3-phosphatidyltransferase, mitochondrial (PGS1, Q32NB8); Glycerol-3-phosphate acyltransferase 1, mitochondrial (GPAM, Q9HCL2); Glycerol-3-phosphate dehydrogenase [NAD(+)], cytoplasmic (GPD1, P21695); Phosphatidylglycerophosphatase and protein-tyrosine phosphatase 1 (PTPMT1, Q8WUK0); 1-acyl-sn-glycerol-3-phosphate acyltransferase epsilon (AGPAT5, Q9NUQ2)

Metabolites:
CDP-DG(i-13:0/i-16:0); CDP-DG(i-17:0/i-17:0); CL(i-13:0/i-16:0/i-17:0/i-17:0); Coenzyme A; Cytidine monophosphate; Cytidine triphosphate; Dihydroxyacetone phosphate; Glycerol 3-phosphate; Hydrogen Ion; Isohexadecanoyl-CoA; Isotridecanoyl-CoA; LPA(i-13:0/0:0); NAD; NADH; PA(i-13:0/i-16:0); PG(i-13:0/i-16:0); PGP(i-13:0/i-16:0); Phosphate; Pyrophosphate; Water

Reactions and transport:
1. NADH + Dihydroxyacetone phosphate + Hydrogen Ion => NAD + Glycerol 3-phosphate; catalyst: Glycerol-3-phosphate dehydrogenase [NAD(+)], cytoplasmic (GPD1)
2. Isotridecanoyl-CoA + Glycerol 3-phosphate => Coenzyme A + LPA(i-13:0/0:0); catalyst: Glycerol-3-phosphate acyltransferase 1, mitochondrial (GPAM)
3. LPA(i-13:0/0:0) + Isohexadecanoyl-CoA => Coenzyme A + PA(i-13:0/i-16:0); catalyst: 1-acyl-sn-glycerol-3-phosphate acyltransferase epsilon (AGPAT5)
4. PA(i-13:0/i-16:0) + Cytidine triphosphate => CDP-DG(i-13:0/i-16:0) + Pyrophosphate; catalyst: Phosphatidate cytidylyltransferase 2 (CDS2); EC 2.7.7.41
5. CDP-DG(i-13:0/i-16:0) + Glycerol 3-phosphate => Cytidine monophosphate + PGP(i-13:0/i-16:0); catalyst: CDP-diacylglycerol--glycerol-3-phosphate 3-phosphatidyltransferase, mitochondrial (PGS1); EC 2.7.8.5
6. Water + PGP(i-13:0/i-16:0) => PG(i-13:0/i-16:0) + Phosphate; catalyst: Phosphatidylglycerophosphatase and protein-tyrosine phosphatase 1 (PTPMT1)
7. PG(i-13:0/i-16:0) + CDP-DG(i-17:0/i-17:0) => Cytidine monophosphate + CL(i-13:0/i-16:0/i-17:0/i-17:0); catalyst: Cardiolipin synthase (CRLS1)

Linked pathways:
Glycolysis via Dihydroxyacetone phosphate

References:
PMID 16678169, PMID 21173190, PMID 22409430, PMID 18238778, PMID 16460752, PMID 24549054, PMID 7772607, PMID 14702039, PMID 17974005